One subsystem of Path2Models BMID000000140900, a genome-scale metabolic model of Hyphomicrobium denitrificans (strain ATCC 51888 / DSM 1869 / NCIB 11706 / TK 0415): 4 reactions and 1 gene.
The model assigns no subsystems; reactions are grouped by the KEGG pathway of their KEGG reaction, so a group may be only a fragment of its pathway. Arrows are two-way because the pipeline did not curate directions.

1. salicylate,NADH:oxygen oxidoreductase (1-hydroxylating, decarboxylating), EC 1.14.13.1
   2 H(+) + NADH(2-) + salicylate + dioxygen <=> CO(2) + catechol + H2O + NAD(+)  (intracellular)
   Genes: Hden_0061

2. salicylate,NADH:oxygen oxidoreductase (1-hydroxylating,decarboxylating), EC 1.14.13.1
   H(+) + H(+) + NADH(2-) + dioxygen + 3-methylsalicylate <=> 3-methylcatechol + CO(2) + H2O + NAD(+)  (intracellular)
   Genes: Hden_0061

3. salicylate,NADH:oxygen oxidoreductase (1-hydroxylating,decarboxylating), EC 1.14.13.1
   H(+) + H(+) + NADH(2-) + dioxygen + 4-Hydroxymethylsalicylate <=> 4-Hydroxymethylcatechol + CO(2) + H2O + NAD(+)  (intracellular)
   Genes: Hden_0061

4. salicylate,NADH:oxygen oxidoreductase (1-hydroxylating,decarboxylating), EC 1.14.13.1
   2 H(+) + NADH(2-) + dioxygen + 4-methylsalicylate <=> CO(2) + H2O + NAD(+) + 4-methylcatechol  (intracellular)
   Genes: Hden_0061

Subsystem: Naphthalene degradation